KBase model GCF_000376645.1: Phenylalanine, tyrosine and tryptophan biosynthesis
Organism: Mannheimia haemolytica M42548
19 reactions and 17 genes.
The model file names no subsystems; reactions are grouped by the subsystem or pathway that their identifiers have in BiGG, VMH, KEGG or MetaCyc, so a group may be only a fragment of its pathway.

reaction | equation | compartment | EC | gene rule | PMID
rxn01739_c0: ATP:shikimate 3-phosphotransferase | ATP + Shikimate <=> ADP + H+ + 3-phosphoshikimate | cytosol | 2.7.1.71 | MHH_RS26930 | -
rxn02476_c0: Phosphoenolpyruvate:3-phosphoshikimate 5-O-(1-carboxyvinyl)-transferase | Phosphoenolpyruvate + 3-phosphoshikimate <=> Phosphate + 5-O--1-Carboxyvinyl-3-phosphoshikimate | cytosol | 2.5.1.19 | MHH_RS24400 | -
rxn01255_c0: 5-O-(1-Carboxyvinyl)-3-phosphoshikimate phosphate-lyase (chorismate-forming) | 5-O--1-Carboxyvinyl-3-phosphoshikimate => Phosphate + Chorismate | cytosol | 4.2.3.5 | MHH_RS25245 | -
rxn00727_c0: Chorismate pyruvate-lyase (amino-accepting) | L-Glutamine + Chorismate => Pyruvate + L-Glutamate + H+ + Anthranilate | cytosol | 4.1.3.27 | MHH_RS19860 and MHH_RS19865 | -
rxn00791_c0: N-(5-Phospho-D-ribosyl)anthranilate:pyrophosphate phosphoribosyl-transferase | Anthranilate + PRPP => PPi + H+ + N-5-phosphoribosyl-anthranilate | cytosol | 2.4.2.18 | MHH_RS19850 | -
rxn02508_c0: N-(5-Phospho-beta-D-ribosyl)anthranilate ketol-isomerase | N-5-phosphoribosyl-anthranilate <=> 1-(2-carboxyphenylamino)-1-deoxyribulose 5-phosphate | cytosol | 5.3.1.24 | MHH_RS21615 | -
rxn02507_c0: 1-(2-Carboxyphenylamino)-1-deoxy-D-ribulose-5-phosphate carboxy-lyase(cyclizing) | H+ + 1-(2-carboxyphenylamino)-1-deoxyribulose 5-phosphate => H2O + CO2 + Indoleglycerol phosphate | cytosol | 4.1.1.48 | MHH_RS21615 | -
rxn01682_c0: (1S,2R)-1-C-(indol-3-yl)glycerol 3-phosphate D-glyceraldehyde-3-phosphate-lyase | Indoleglycerol phosphate <=> Glyceraldehyde3-phosphate + indol | cytosol | 4.1.2.8, 4.2.1.20 | MHH_RS22180 and MHH_RS22185 | -
rxn00474_c0: L-serine hydro-lyase (adding indole; L-tryptophan-forming) | L-Serine + indol => H2O + L-Tryptophan | cytosol | 4.2.1.122, 4.2.1.20 | MHH_RS22180 and MHH_RS22185 | -
rxn00726_c0: chorismate pyruvate-lyase (amino-accepting; anthranilate-forming) | NH3 + Chorismate => H2O + Pyruvate + H+ + Anthranilate | cytosol | 4.1.3.27 | MHH_RS19860 and MHH_RS19865 | -
rxn01256_c0: Chorismate pyruvatemutase | Chorismate => Prephenate | cytosol | 5.4.99.5 | - | -
rxn01268_c0: Prephenate:NAD+ oxidoreductase(decarboxylating) | NAD + Prephenate => NADH + CO2 + p-hydroxyphenylpyruvate | cytosol | 1.3.1.12 | MHH_RS27065 | -
rxn01269_c0: Prephenate:NADP+ oxidoreductase(decarboxylating) | NADP + Prephenate => NADPH + CO2 + p-hydroxyphenylpyruvate | cytosol | 1.3.1.13 | MHH_RS27065 | -
rxn01000_c0: prephenate hydro-lyase (decarboxylating; phenylpyruvate-forming) | H+ + Prephenate => H2O + CO2 + Phenylpyruvate | cytosol | 4.2.1.51, 4.2.1.91 | MHH_RS19675 | -
rxn01270_c0: L-arogenate:2-oxoglutarate aminotransferase | Oxaloacetate + Pretyrosine <=> L-Aspartate + Prephenate | cytosol | 2.6.1.57, 2.6.1.78 | MHH_RS24405 | -
rxn01740_c0: Shikimate:NADP+ 3-oxidoreductase | NADP + Shikimate <=> NADPH + H+ + 3-Dehydroshikimate | cytosol | 1.1.1.25, 1.1.1.282 | MHH_RS27655 | -
rxn01332_c0: Phosphoenolpyruvate:D-erythrose-4-phosphate C-(1-carboxyvinyl)transferase (phosphate hydrolysing, 2-carboxy-2-oxoethyl-forming) | H2O + Phosphoenolpyruvate + D-Erythrose4-phosphate => Phosphate + DAHP | cytosol | 2.5.1.54, 4.1.2.15 | MHH_RS23850 and MHH_RS27070 | -
rxn02212_c0: 2-Dehydro-3-deoxy-D-arabino-heptonate 7-phosphate phosphate-lyase (cyclyzing) | DAHP => Phosphate + 5-Dehydroquinate | cytosol | 4.2.3.4 | MHH_RS26925 | -
rxn02213_c0: 3-Dehydroquinate hydro-lyase | 5-Dehydroquinate => H2O + 3-Dehydroshikimate | cytosol | 4.2.1.10 | MHH_RS17775 | -

Genes: MHH_RS22180, MHH_RS22185, MHH_RS26930, MHH_RS27065, MHH_RS26925, MHH_RS19860, MHH_RS19865, MHH_RS27655, MHH_RS19675, MHH_RS25245, MHH_RS24405, MHH_RS21615, MHH_RS19850, MHH_RS24400, MHH_RS17775, MHH_RS23850, MHH_RS27070